A KEGG organism pathway
Organism: Azospirillum brasilense Sp 7 (Prokaryotes > Bacteria > Alphaproteobacteria > Azospirillum)
Derived from the reference map by orthology, which does not show that the pathway is active here.

Reactions
  Ubiquinone + NADH + H+ => Ubiquinol + NAD+. Ubiquinone + NADH + H+ + 4 H+ <=> Ubiquinol + NAD+ + 4 H+ (R11945, EC 7.1.1.2). Catalysed by NADH-quinone oxidoreductase subunit B: AMK58_06115; NADH-quinone oxidoreductase subunit C: AMK58_06120.

Other genes on the map
  AMK58_06110: NADH:ubiquinone oxidoreductase subunit

Name of this pathway: Oxidative phosphorylation - Azospirillum brasilense Sp 7
KEGG pathway abf00190
Class: Metabolism > Energy metabolism

Modules complete in this genome
  Cytochrome c oxidase, cbb3-type (M00156)
  Succinate dehydrogenase, prokaryotes (M00149)
  Cytochrome bc1 complex respiratory unit (M00151)
  Cytochrome c oxidase, prokaryotes (M00155)
  Cytochrome o ubiquinol oxidase (M00417)
